reduced_model_S38 (LewisLabUCSD/iCHO3K): PHENYLALANINE METABOLISM
Organism: an organism or community that the file does not name
10 reactions and 30 genes.

1. Phenylacetaldehyde:NAD+ oxidoreductase Phenylalanine metabolism / Styrene degradation EC:1.2.1.5 EC:1.2.1.39 (ALDD19x)
   h2o + NAD+ + phenylacetaldehyde <=> 2 H+ + NADH + phenylacetic acid  (cytosol)
   Genes: Aldh1a3 or LOC100755596 or LOC100761706 or LOC100768654 or LOC100757658 or LOC100757371 or LOC100768367 or Aldh7a1 or Aldh9a1 or Aldh3b2 or Aldh1a2 or LOC100756470 or Aldh8a1

2. aldehyde dehydrogenase (phenylacetaldehyde, NADP) (ALDD19x_P), EC 1.2.1.19, 1.2.1.5
   h2o + NADP+ + phenylacetaldehyde => 2 H+ + NADPH + phenylacetic acid  (cytosol)
   Genes: Aldh1a3 or LOC100755596 or LOC100757658 or LOC100757371 or Aldh3b2 or LOC100756470

3. L-Metanephrine:Oxygen Oxidoreductase (Deaminating) (Flavin-Containing) (HMR_6747)
   h2o + o2 + metanephrine => hydrogen peroxide + 3-methoxy-4-hydroxyphenylglycolaldehyde + methylamine  (cytosol)
   Genes: Maob or LOC100760815

4. Catechol O-Methyltransferase (HMR_6755)
   s-adenosyl-l-methionine + 3,4-dihydroxymandelate <=> H+ + s-adenosyl-l-homocysteine + 3-methoxy-4-hydroxymandelate  (cytosol)
   Genes: Comt or LOC100751123

5. Peroxidase (HMR_6813)
   H+ [cytosol] + 2 h2o [cytosol] + H+ [endoplasmic reticulum] + 5,6-Dihydroxyindole [cytosol] <=> hydrogen peroxide [cytosol] + 2 h2o [endoplasmic reticulum] + dopamine o-quinone [cytosol]
   Genes: LOC100757792 or Tpo or Prdx6 or Lpo or Epx

6. phenylalanine transaminase (PHETA1), EC 2.6.1.1, 2.6.1.5, 2.6.1.57
   2-oxoglutarate + l-phenylalanine <=> l-glutamate(1-) + phenylpyruvate  (cytosol)
   Genes: Got1 or Got1l1

7. Phenylpyruvate:oxygen oxidoreductase (hydroxylating,decarboxylating) (PPOR), EC 1.13.11.27
   o2 + phenylpyruvate => co2 + 2-hydroxyphenylacetate  (cytosol)
   Genes: Hpd or Hpdl

8. phenylalanine transaminase (m) (PHETA1m), EC 2.6.1.1, 2.6.1.5, 2.6.1.57
   2-oxoglutarate + l-phenylalanine <=> l-glutamate(1-) + phenylpyruvate  (mitochondrion)
   Genes: Tat or Got2

9. L-Phenylalanine,tetrahydrobiopterin:oxygen oxidoreductase (4-hydroxylating) (PHETHPTOX2)
   o2 + l-phenylalanine + tetrahydrobiopterin => l-tyrosine + tetrahydrobiopterin-4a-carbinolamine  (cytosol)
   Genes: Pah

10. L-Tyrosine, L-Dopa:Oxygen Oxidoreductase (HMR_6874)
   o2 + l-tyrosine => h2o + l-dopaquinone  (cytosol)
   Genes: LOC100752294

Genes: Aldh1a3, LOC100755596, LOC100761706, LOC100768654, LOC100757658, LOC100757371, LOC100768367, Aldh7a1, Aldh9a1, Aldh3b2, Aldh1a2, LOC100756470, Aldh8a1, Maob, LOC100760815, Comt, LOC100751123, LOC100757792, Tpo, Prdx6, Lpo, Epx, LOC100752294, Got1, Got1l1, Tat, Got2, Pah, Hpd, Hpdl